Exchange/demand reaction in Candidatus Pelagibacter sp IMCC9063
Subsystem of AGORA2 Candidatus Pelagibacter sp IMCC9063, a genome-scale metabolic model of Candidatus Pelagibacter sp IMCC9063, version 2.01. It holds 71 reactions and 94 genes.

1. Demand for ATP, Cytosolic (DM_atp_c_)
   ATP + Water → ADP + proton + hydrogenphosphate  (cytosol)
   MetaNetX MNXR892

2. DNA replication (dreplication)
   → DNA replication  (cytosol)
   Genes: SAR11G3_RS03475 and SAR11G3_RS05475 and unknown genes and SAR11G3_RS05135 and SAR11G3_RS01480 and SAR11G3_RS03265 and unknown gene and SAR11G3_RS01465 and unknown gene and SAR11G3_RS03600 and SAR11G3_RS04830 and SAR11G3_RS05335 and unknown gene and SAR11G3_RS05130 and SAR11G3_RS01475 and SAR11G3_RS05330 and SAR11G3_RS05915 and SAR11G3_RS05595 and SAR11G3_RS02495 and SAR11G3_RS03610 and unknown gene

3. Protein biosynthesis (pbiosynthesis)
   → Protein biosynthesis  (cytosol)
   Genes: unknown gene and SAR11G3_RS04835 and SAR11G3_RS02835 and SAR11G3_RS02850 and SAR11G3_RS05715 and SAR11G3_RS05395 and SAR11G3_RS05990 and SAR11G3_RS02845 and SAR11G3_RS01485 and SAR11G3_RS05785 and SAR11G3_RS05745 and unknown gene and SAR11G3_RS06715 and SAR11G3_RS05695 and SAR11G3_RS05750 and unknown gene and SAR11G3_RS05660 and SAR11G3_RS05680 and SAR11G3_RS05690 and SAR11G3_RS05730 and SAR11G3_RS05570 and unknown gene and SAR11G3_RS05240 and SAR11G3_RS05790 and SAR11G3_RS01645 and SAR11G3_RS05770 and SAR11G3_RS01970 and SAR11G3_RS02515 and SAR11G3_RS02160 and SAR11G3_RS02560 and SAR11G3_RS05810 and SAR11G3_RS05085 and unknown gene and SAR11G3_RS05705 and SAR11G3_RS04345 and SAR11G3_RS00140 and SAR11G3_RS00735 and SAR11G3_RS05155 and SAR11G3_RS02330 and SAR11G3_RS05775 and SAR11G3_RS04340 and SAR11G3_RS04245 and SAR11G3_RS06825 and SAR11G3_RS05710 and SAR11G3_RS07065 and SAR11G3_RS04900 and SAR11G3_RS02855 and SAR11G3_RS05245 and SAR11G3_RS05755 and SAR11G3_RS05765 and SAR11G3_RS04440 and SAR11G3_RS05650 and SAR11G3_RS05410 and SAR11G3_RS06300 and SAR11G3_RS05805 and unknown gene and SAR11G3_RS05735 and SAR11G3_RS05700 and SAR11G3_RS06005 and SAR11G3_RS03035 and SAR11G3_RS05565 and unknown gene and SAR11G3_RS04640 and SAR11G3_RS05760 and SAR11G3_RS05720 and SAR11G3_RS05685 and SAR11G3_RS05560 and SAR11G3_RS02990 and SAR11G3_RS05665 and SAR11G3_RS05740 and SAR11G3_RS05115 and SAR11G3_RS02325 and SAR11G3_RS05815 and SAR11G3_RS01550 and SAR11G3_RS05725 and unknown gene and SAR11G3_RS02860

4. RNA transcription (rtranscription)
   → RNA transcription  (cytosol)
   Genes: unknown genes and SAR11G3_RS02165 and SAR11G3_RS02555 and unknown gene and SAR11G3_RS07155 and SAR11G3_RS05800 and SAR11G3_RS03480 and SAR11G3_RS05490 and unknown gene and SAR11G3_RS05655 and SAR11G3_RS01570 and SAR11G3_RS05795

Boundary reactions, cytosol, leaves the system: 4-Hydroxy-benzyl alcohol; 5-deoxyribose; L-homocysteine; KDO(2)-lipid IV(A) with laurate.

Boundary reactions, cytosol, both ways: 4,5-dihydroxy-2,3-pentanedione; Produced biomass.

Boundary reactions, extracellular space, both ways: meso-2,6-Diaminoheptanedioate; 4-hydroxybenzoate; 5-Methylthioadenosine; D-alanine; D-Arabinose; L-aspartate; Biotin; calcium(2+); L-cysteinylglycine; Chloride; Carbon dioxide; Co2+; Cu2+; L-cysteine; laurate; Fe2+; Fe3+; Folate; Fumarate; L-glutamine; L-glutamate; glycine betaine; Glycerol; Glycerol 3-phosphate; Guanine; proton; Water; L-histidine; Hypoxanthine; L-isoleucine; potassium; L-leucine; L-lysine; L-methionine; magnesium; Mn2+; Menaquinone 7; Sodium; Ammonium; O2; octadecanoate (n-C18:0); oxalate(2-); L-phenylalanine; Protoheme; hydrogenphosphate; L-proline; Putrescine; Riboflavin; L-serine; Siroheme; sulfate; Spermidine; Succinate; Thiamin; Thymidine; L-tryptophan; tetradecanoate (n-C14:0); L-tyrosine; Urea; L-valine; Zinc.

Genes: SAR11G3_RS03475, SAR11G3_RS05475, SAR11G3_RS05135, SAR11G3_RS01480, SAR11G3_RS03265, SAR11G3_RS01465, SAR11G3_RS03600, SAR11G3_RS04830, SAR11G3_RS05335, SAR11G3_RS05130, SAR11G3_RS01475, SAR11G3_RS05330, SAR11G3_RS05915, SAR11G3_RS05595, SAR11G3_RS02495, SAR11G3_RS03610, SAR11G3_RS04835, SAR11G3_RS02835, SAR11G3_RS02850, SAR11G3_RS05715, SAR11G3_RS05395, SAR11G3_RS05990, SAR11G3_RS02845, SAR11G3_RS01485, SAR11G3_RS05785, SAR11G3_RS05745, SAR11G3_RS06715, SAR11G3_RS05695, SAR11G3_RS05750, SAR11G3_RS05660, SAR11G3_RS05680, SAR11G3_RS05690, SAR11G3_RS05730, SAR11G3_RS05570, SAR11G3_RS05240, SAR11G3_RS05790, SAR11G3_RS01645, SAR11G3_RS05770, SAR11G3_RS01970, SAR11G3_RS02515, SAR11G3_RS02160, SAR11G3_RS02560, SAR11G3_RS05810, SAR11G3_RS05085, SAR11G3_RS05705, SAR11G3_RS04345, SAR11G3_RS00140, SAR11G3_RS00735, SAR11G3_RS05155, SAR11G3_RS02330, SAR11G3_RS05775, SAR11G3_RS04340, SAR11G3_RS04245, SAR11G3_RS06825, SAR11G3_RS05710, SAR11G3_RS07065, SAR11G3_RS04900, SAR11G3_RS02855, SAR11G3_RS05245, SAR11G3_RS05755, SAR11G3_RS05765, SAR11G3_RS04440, SAR11G3_RS05650, SAR11G3_RS05410, SAR11G3_RS06300, SAR11G3_RS05805, SAR11G3_RS05735, SAR11G3_RS05700, SAR11G3_RS06005, SAR11G3_RS03035, SAR11G3_RS05565, SAR11G3_RS04640, SAR11G3_RS05760, SAR11G3_RS05720, SAR11G3_RS05685, SAR11G3_RS05560, SAR11G3_RS02990, SAR11G3_RS05665, SAR11G3_RS05740, SAR11G3_RS05115, SAR11G3_RS02325, SAR11G3_RS05815, SAR11G3_RS01550, SAR11G3_RS05725, SAR11G3_RS02860, SAR11G3_RS02165, SAR11G3_RS02555, SAR11G3_RS07155, SAR11G3_RS05800, SAR11G3_RS03480, SAR11G3_RS05490, SAR11G3_RS05655, SAR11G3_RS01570, SAR11G3_RS05795